Pentose phosphate pathway in Lactobacillus iners
Subsystem of Lactobacillus iners LactinV 09V1-c (Tjmoutinho/Lactobacillus), a genome-scale metabolic model of Lactobacillus iners. It holds 11 reactions and 11 genes.
The model file names no subsystems; reactions are grouped by the subsystem or pathway that their identifiers have in BiGG, VMH, KEGG or MetaCyc, so a group may be only a fragment of its pathway.

1. ATP:D-ribose 5-phosphotransferase, EC 2.7.1.15
   ATP + D-Ribose ⇌ ADP + H+ + ribose-5-phosphate  (cytosol)
   Genes: 879299_._3_._peg_._337 or 879299_._3_._peg_._338

2. ATP:D-ribose-5-phosphate diphosphotransferase, EC 2.7.6.1
   ATP + ribose-5-phosphate ⇌ AMP + H+ + PRPP  (cytosol)
   Genes: 879299_._3_._peg_._1367 or 879299_._3_._peg_._550

3. D-Ribose 1,5-phosphomutase, EC 5.4.2.2, 5.4.2.7
   Ribose 1-phosphate ⇌ ribose-5-phosphate  (cytosol)
   Genes: 879299_._3_._peg_._710

4. ATP:(R)-glycerate 2-phosphotransferase, EC 2.7.1.-, 2.7.1.165, 2.7.1.31
   ATP + Glycerate ⇌ ADP + H+ + 2-Phospho-D-glycerate  (cytosol)
   Genes: 879299_._3_._peg_._254

5. Deoxyribokinase, EC 2.7.1.15
   ADP + H+ + deoxyribose-5-phosphate ⇌ ATP + Thyminose  (cytosol)
   Genes: 879299_._3_._peg_._337 or 879299_._3_._peg_._338

6. beta-D-Glucose-6-phosphate:NADP+ 1-oxoreductase, EC 1.1.1.49
   NADP + beta-D-Glucose 6-phosphate ⇌ NADPH + H+ + 6-phospho-D-glucono-1-5-lactone  (cytosol)
   Genes: 879299_._3_._peg_._859

7. 6-Phospho-D-glucono-1,5-lactone lactonohydrolase, EC 3.1.1.31
   H2O + 6-phospho-D-glucono-1-5-lactone → H+ + 6-Phospho-D-gluconate  (cytosol)
   Genes: 879299_._3_._peg_._220

8. 6-Phospho-D-gluconate:NADP+ 2-oxidoreductase (decarboxylating), EC 1.1.1.351, 1.1.1.44
   NADP + 6-Phospho-D-gluconate → NADPH + CO2 + D-Ribulose5-phosphate  (cytosol)
   Genes: 879299_._3_._peg_._467

9. D-Ribulose-5-phosphate 3-epimerase, EC 5.1.3.1
   D-Ribulose5-phosphate ⇌ D-Xylulose5-phosphate  (cytosol)
   Genes: 879299_._3_._peg_._355

10. D-Xylulose 5-phosphate D-glyceraldehyde-3-phosphate-lyase (adding phosphate; acetyl-phosphate-forming), EC 4.1.2.22, 4.1.2.9
   Phosphate + D-Xylulose5-phosphate → H2O + Glyceraldehyde3-phosphate + Acetylphosphate  (cytosol)
   Genes: 879299_._3_._peg_._333

11. D-ribose-5-phosphate aldose-ketose-isomerase, EC 5.3.1.6
   D-Ribulose5-phosphate → ribose-5-phosphate  (cytosol)